gapfilled (petemeng/metagenomics-best-practices): Phenylalanine, tyrosine and tryptophan biosynthesis
Organism: an organism or community that the file does not name
3 reactions and 4 genes.
The model file names no subsystems; reactions are grouped by the subsystem or pathway that their identifiers have in BiGG, VMH, KEGG or MetaCyc, so a group may be only a fragment of its pathway.

1. Anthranilate synthase 2, EC 4.1.3.27
   Chorismate + Ammonium => Anthranilate + H2O + H+ + Pyruvate  (cytosol)
   Genes: SGB_002__k141_20443_52 or (SGB_002__k141_13204_5 and SGB_002__k141_20443_52)
   KEGG R00985; MetaNetX MNXR95844

2. L-Arogenate hydro-lyase, EC 4.2.1.51, 4.2.1.91
   L-Arogenate => CO2 + H2O + L-Phenylalanine  (cytosol)
   Genes: SGB_002__k141_55353_5
   Rhea 12536, 12537; KEGG R00691; MetaNetX MNXR95958

3. Quinate dehydrogenase  NADP
   Nicotinamide adenine dinucleotide phosphate + Quinate <=> 3-Dehydroquinate + H+ + Nicotinamide adenine dinucleotide phosphate - reduced  (cytosol)
   Genes: SGB_002__k141_52675_42